# Styrene degradation - Mycobacterium leprae Br4923
KEGG pathway mlb00643
Organism: Mycobacterium leprae Br4923 (Prokaryotes > Bacteria > Actinomycetota > Mycobacterium)
Projected from a reference pathway through KEGG orthologs, so not all of it need apply to this organism.
Only part of this genome's gene assignments is listed here.
Class: Metabolism > Xenobiotics biodegradation and metabolism

Reactions:
Acrylamide => Acrylic acid. Acrylic acid + Ammonia <=> Acrylamide + H2O (R05551, EC 3.5.1.4). Catalysed by amidase: MLBr01596.
2-Phenylacetamide => Phenylacetic acid. 2-Phenylacetamide + H2O <=> Phenylacetic acid + Ammonia (R02540, EC 3.5.1.4). Catalysed by amidase: MLBr01596.
